# De Novo Triacylglycerol Biosynthesis TG(20:3(5Z,8Z,11Z)/24:0/22:2(13Z,16Z)) (SMP0023090, PW023965)

Organism: Homo sapiens
Category: Metabolic

## Description
A triglyceride (TG, triacylglycerol, TAG, or triacylglyceride) is an ester derived from glycerol and three fatty acids. Triglycerides are the main constituents of body fat in humans and other animals, as well as vegetable fat. They are also present in the blood to enable the bidirectional transference of adipose fat and blood glucose from the liver, and are a major component of human skin oils. (Wikipedia) De novo biosynthesis of triglycerides is also known as the phosphatidic acid pathway, and it is mainly associated with the liver and adipose tissue. All membrane-localized enzymes are coloured dark green in the image. First, dihydroxyacetone phosphate (or glycerone phosphate) from glycolysis is used by the cytosolic enzyme glycerol-3-phosphate dehydrogenase [NAD(+)] to synthesize sn-glycerol 3-phosphate. Second, the mitochondrial outer membrane enzyme glycerol-3-phosphate acyltransferase esterifies an acyl-group to the sn-1 position of sn-glycerol 3-phosphate to form 1-acyl-sn-glycerol 3-phosphate (lysophosphatidic acid or LPA). The next three steps are localized to the endoplasmic reticulum membrane. The enzyme 1-acyl-sn-glycerol-3-phosphate acyltransferase converts LPA into phosphatidic acid (1,2-diacyl-sn-glycerol 3-phosphate) by esterifying an acyl-group to the sn-2 position of the glycerol backbone. Next, magnesium-dependent phosphatidate phosphatase catalyzes the conversion of phosphatidic acid into diacylglycerol. Last, the enzyme diacylglycerol O-acyltransferase synthesizes triacylglycerol from diacylglycerol and a fatty acyl-CoA.

## Reactions and transport
1. NADH + Dihydroxyacetone phosphate + Hydrogen Ion => NAD + Glycerol 3-phosphate; enzyme: Glycerol-3-phosphate dehydrogenase [NAD(+)], cytoplasmic (GPD1)
2. Meadoyl-CoA + Glycerol 3-phosphate => Coenzyme A + LPA(20:3(5Z,8Z,11Z)/0:0); enzyme: Glycerol-3-phosphate acyltransferase 1, mitochondrial (GPAM)
3. Tetracosanoyl-CoA + LPA(20:3(5Z,8Z,11Z)/0:0) => Coenzyme A + PA(20:3(5Z,8Z,11Z)/24:0); enzyme: 1-acyl-sn-glycerol-3-phosphate acyltransferase alpha (AGPAT1)
4. Water + PA(20:3(5Z,8Z,11Z)/24:0) => DG(20:3(5Z,8Z,11Z)/24:0/0:0) + Phosphate; enzyme: Phosphatidate phosphatase LPIN1 (LPIN1)
5. DG(20:3(5Z,8Z,11Z)/24:0/0:0) + Docosadienoyl-CoA => Coenzyme A + TG(20:3(5Z,8Z,11Z)/24:0/22:2(13Z,16Z)); enzyme: Diacylglycerol O-acyltransferase 1 (DGAT1)

## Linked pathways
Glycolysis via Dihydroxyacetone phosphate

## Proteins
Glycerol-3-phosphate acyltransferase 1, mitochondrial (GPAM, Q9HCL2); Glycerol-3-phosphate dehydrogenase [NAD(+)], cytoplasmic (GPD1, P21695); 1-acyl-sn-glycerol-3-phosphate acyltransferase alpha (AGPAT1, Q99943); Diacylglycerol O-acyltransferase 1 (DGAT1, O75907); Phosphatidate phosphatase LPIN1 (LPIN1, Q14693)

## Metabolites
Coenzyme A; DG(20:3(5Z,8Z,11Z)/24:0/0:0); Dihydroxyacetone phosphate; Docosadienoyl-CoA; Glycerol 3-phosphate; Hydrogen Ion; LPA(20:3(5Z,8Z,11Z)/0:0); Meadoyl-CoA; NAD; NADH; PA(20:3(5Z,8Z,11Z)/24:0); Phosphate; TG(20:3(5Z,8Z,11Z)/24:0/22:2(13Z,16Z)); Tetracosanoyl-CoA; Water

## References
PMID 18238778, PMID 21873652, PMID 16214399, PMID 8944226, PMID 24549054, PMID 7772607, PMID 14702039, PMID 17974005